One subsystem of Faecimonas_sp017886705_corn_gapFilled_adapted (ParkinsonLab/Chicken_microbiome), a genome-scale metabolic model of an organism or community that the file does not name: 4 reactions and 1 gene.

1. Anaerobic Adenosine desoxribonucleotide-triphosphate reductase, EC 1.1.98.6
   H+ + ATP + Formate => H2O + CO2 + dATP  (cytosol)
   Genes: k141_214_85556_88003

2. Anaerobic Cytosine desoxribonucleotide-triphosphate reductase, EC 1.1.98.6
   H+ + Formate + CTP => H2O + CO2 + dCTP  (cytosol)
   Genes: k141_214_85556_88003

3. Anaerobic Guanine desoxribonucleotide-triphosphate reductase, EC 1.1.98.6
   H+ + GTP + Formate => H2O + CO2 + dGTP  (cytosol)
   Genes: k141_214_85556_88003

4. Anaerobic Uridine desoxribonucleotide-triphosphate reductase, EC 1.1.98.6
   H+ + Formate + UTP => H2O + CO2 + dUTP  (cytosol)
   Genes: k141_214_85556_88003

Subsystem: pyrimidine deoxyribonucleotides de novo biosynthesis II